AGORA2 Enterococcus faecalis T12: Reactions with no subsystem
Organism: Enterococcus faecalis T12
11 reactions and 10 genes.

- ADP [cytosol] + 4 H+ [extracellular space] + phosphate [cytosol] → ATP [cytosol] + H2O [cytosol] + 3 H+ [cytosol]. ATP synthase (four protons for one ATP) (EC 3.6.3.14), encoded by unknown gene and WME_RS14740 and unknown gene and WME_RS14720 and WME_RS14725 and WME_RS14735 and unknown genes and WME_RS14730.
- 2 H+ [cytosol] + 0.5 O2 [cytosol] + Ubiquinol-8 [cytosol] → H2O [cytosol] + 2 H+ [extracellular space] + Ubiquinone-8 [cytosol]. cytochrome oxidase bd (ubiquinol-8: 2 protons) (EC 1.10.3.14), encoded by 1169287.3.1871_19.peg or 1169287.3.1872.peg.
- Reduced ferredoxin + NADP+ → Oxidized ferredoxin + H+ + NADPH in the cytosol. frdo (EC 1.18.1.2), no gene assigned.
- Hydrogen [cytosol] + 2 H+ [cytosol] + Ubiquinone-8 [cytosol] → 2 H+ [extracellular space] + Ubiquinol-8 [cytosol]. hydrogenase (ubiquinone-8: 2 protons) (EC 1.12.99.6), encoded by unknown genes and WME_RS13210 and unknown genes.
- H+ + NADH + Ubiquinone-8 → NAD+ + Ubiquinol-8 in the cytosol. NADH dehydrogenase (ubiquinone-8 ) (EC 1.6.5.3), encoded by WME_RS05515 or WME_RS13180.
- 2 H+ [cytosol] + Menaquinol 8 [cytosol] + 0.5 O2 [cytosol] → H2O [cytosol] + 2 H+ [extracellular space] + Menaquinone 8 [cytosol]. cytochrome oxidase bd (menaquinol-8: 2 protons) (EC 1.10.3.12), encoded by 1169287.3.1871_19.peg or 1169287.3.1872.peg.
- H+ + Menaquinone 8 + NADH → Menaquinol 8 + NAD+ in the cytosol. NADH dehydrogenase (menaquinone-8 & 0 protons) (EC 1.6.5.3), encoded by WME_RS13180 or WME_RS05515.
- H+ + Menaquinol 8 + Trimethylamine N-oxide → H2O + Menaquinone 8 + trimethylamine in the cytosol. Trimethylamine N-oxide reductase (menaquinol 8) (EC 1.6.6.9), no gene assigned.
- 0.0079397 10-Formyltetrahydrofolate + 0.0079397 2-Demethylmenaquinone 8 + 0.0079397 5-Methyltetrahydrofolate + 0.0079397 acyl carrier protein + 0.0018061 Peptidoglycan polymer (n subunits) + 0.0079397 Adenosylcobalamin + 0.0018061 Anteisoheptadecanoyllipoteichoic acid (n=24), linked, unsubstituted + 0.0018061 Anteisoheptadecanoyllipoteichoic acid (n=24), linked, N-acetyl-D-glucosamine + 0.0018061 Anteisoheptadecanoyllipoteichoic acid (n=24), linked, D-alanine substituted + 0.0018061 Anteisoheptadecanoyllipoteichoic acid (n=24), linked, glucose substituted + 0.26756 L-alanine + 0.0079397 S-Adenosyl-L-methionine + 0.1934 L-arginine + 0.14833 L-asparagine + 0.14833 L-aspartate + 41.2914 ATP + 0.0079397 calcium(2+) + 0.0079397 Chloride + 0.0085871 cardiolipin (tetraoctadecanoyl, n-C18:0) + 0.0085871 cardiolipin (14-methyl-hexadecanoyl, anteiso-C17) + 0.0085871 cardiolipin (15-methyl-hexadecanoyl, iso-C17) + 0.0079397 CoA + 0.0079397 Co2+ + 0.026124 CTP + 0.0079397 Cu2+ + 0.056954 L-cysteine + 0.016825 dATP + 0.010052 dCTP + 0.010052 dGTP + DNA replication + 0.016825 dTTP + 0.0079397 FAD + 0.0079397 Fe2+ + 0.0079397 Fe3+ + 0.261 L-glutamine + 0.261 L-glutamate + 0.40933 Glycine + 0.0018061 glycerol teichoic acid (n=45), linked, unsubstituted + 0.0018061 glycerol teichoic acid (n=45), linked, D-ala substituted + 0.0018061 glycerol teichoic acid (n=45), linked, glucose substituted + 0.0079397 Reduced glutathione + 0.042403 GTP + 41.257 H+ + 0.081948 L-histidine + 0.0018061 Isoheptadecanoyllipoteichoic acid (n=24), linked, unsubstituted + 0.0018061 Isoheptadecanoyllipoteichoic acid (n=24), linked, N-acetyl-D-glucosamine + 0.0018061 Isoheptadecanoyllipoteichoic acid (n=24), linked, D-alanine substituted + 0.0018061 Isoheptadecanoyllipoteichoic acid (n=24), linked, glucose substituted + 0.27043 L-isoleucine + 0.0079397 potassium + 0.34746 L-leucine + 0.3237 L-lysine + 0.1135 L-methionine + 0.0079397 magnesium + 0.0079397 Mn2+ + 0.0079397 Menaquinone 8 + 0.0079397 NAD+ + 0.0079397 NADP+ + 0.0085871 phosphatidylethanolamine (dioctadecanoyl, n-C18:0) + 0.0085871 Phosphatidylethanolamine (14-methyl-hexadecanoyl, anteiso-C17) + 0.0085871 Phosphatidylethanolamine (15-methyl-hexadecanoyl, iso-C17) + 0.0085871 Phosphatidylglycerol (dioctadecanoyl, n-C18:0) + 0.0085871 Phosphatidylglycerol (14-methyl-hexadecanoyl, anteiso-C17) + 0.0085871 Phosphatidylglycerol (15-methyl-hexadecanoyl, iso-C17) + 0.17619 L-phenylalanine + 0.0079397 Protoheme + 0.16103 L-proline + Protein biosynthesis + 0.0079397 Putrescine + 0.0079397 Pyridoxal 5-phosphate + 0.0079397 Ubiquinone-8 + 0.0079397 Riboflavin + RNA transcription + 0.21675 L-serine + 0.0079397 Siroheme + 0.0079397 sulfate + 0.0079397 Spermidine + 0.0018061 Stearoyllipoteichoic acid (n=24), linked, unsubstituted + 0.0018061 Stearoyllipoteichoic acid (n=24), linked, N-acetyl-D-glucosamine + 0.0018061 Stearoyllipoteichoic acid (n=24), linked, D-alanine substituted + 0.0018061 Stearoyllipoteichoic acid (n=24), linked, glucose substituted + 0.0018061 minor teichoic acid (acetylgalactosamine glucose phosphate, n=30) + 0.0079397 5,6,7,8-Tetrahydrofolate + 0.0079397 Thiamine diphosphate + 0.18684 L-threonine + 0.054496 L-tryptophan + 0.11104 L-tyrosine + 0.0018061 Undecaprenyl diphosphate + 0.028225 UTP + 0.30772 L-valine + 0.0079397 Zinc → 0.0072242 Peptidoglycan polymer (n-1 subunits) + 41.257 ADP + 0.0079397 apoprotein + Produced biomass + 0.0079397 Cobinamide + 0.0079397 5,6-Dimethylbenzimidazole + 45.354 H2O + 41.2491 phosphate + 0.1849 Diphosphate in the cytosol. bio1, no gene assigned.
- 2-Demethylmenaquinone 8 + H+ + NADH → 2-Demethylmenaquinol 8 + NAD+ in the cytosol. NADH dehydrogenase (demethylmenaquinone-8 & 0 protons) (EC 1.6.5.3), encoded by WME_RS13180 or WME_RS05515.
- 2-Demethylmenaquinol 8 + H+ + Trimethylamine N-oxide → 2-Demethylmenaquinone 8 + H2O + trimethylamine in the cytosol. Trimethylamine N-oxide reductase (demethylmenaquinol 8) (EC 1.6.6.9), no gene assigned.

Genes: WME_RS14740, WME_RS14720, WME_RS14725, WME_RS14735, WME_RS14730, 1169287.3.1871_19.peg, 1169287.3.1872.peg, WME_RS13210, WME_RS13180, WME_RS05515